Glycerolipid metabolism in Chlamydia pneumoniae
Subsystem of 83558.19 (emmamglass/PATHGENN), a genome-scale metabolic model of Chlamydia pneumoniae. It holds 3 reactions and 1 gene.
The model file names no subsystems; reactions are grouped by the subsystem or pathway that their identifiers have in BiGG, VMH, KEGG or MetaCyc, so a group may be only a fragment of its pathway.
Gene identifiers with a prefix, such as rmb:K529_010370, appear to be sequence matches in KEGG and can belong to other species.

1. Diacylglycerol Acylhydrolase (rxn15536_c), EC 3.1.1.3, 3.1.1.79
   1,2-Diacyl-sn-glycerol + H2O ⇌ Carboxylic acid + Glyceride + H+  (cytosol)
   Genes: rmb:K529_010370

2. Triacylglycerol acylhydrolase (rxn15315_c), EC 3.1.1.3
   Triglyceride + H2O ⇌ 1,2-Diacyl-sn-glycerol + Fatty acid + H+  (cytosol)
   Genes: rmb:K529_010370

3. ATP:glycerol 3-phosphotransferase (rxn00615_c), EC 2.7.1.30
   ATP + Glycerol ⇌ ADP + H+ + Glycerol-3-phosphate  (cytosol)